Pathway: Purine metabolism - Vibrio cholerae O1 M66-2
KEGG pathway vcm00230
Organism: Vibrio cholerae O1 M66-2 (Prokaryotes > Bacteria > other Gammaproteobacteria > Vibrio)
Projected from a reference pathway through KEGG orthologs, so not all of it need apply to this organism.
Class: Metabolism > Nucleotide metabolism

[De novo purine biosynthesis, PRPP + glutamine => IMP (module M00048, complete in this genome)]
1) 5-Phospho-alpha-D-ribose 1-diphosphate + L-Glutamine => 5-Phosphoribosylamine. 5-Phosphoribosylamine + Diphosphate + L-Glutamate <=> L-Glutamine + 5-Phospho-alpha-D-ribose 1-diphosphate + H2O (R01072, EC 2.4.2.14). Catalysed by amidophosphoribosyltransferase: purF (VCM66_0960).
2) 5-Phosphoribosylamine => 5'-Phosphoribosylglycinamide. ATP + 5-Phosphoribosylamine + Glycine <=> ADP + Orthophosphate + 5'-Phosphoribosylglycinamide (R04144, EC 6.3.4.13). Catalysed by phosphoribosylamine---glycine ligase: purD (VCM66_0260).
3) 5'-Phosphoribosylglycinamide => 5'-Phosphoribosyl-N-formylglycinamide. 10-Formyltetrahydrofolate + 5'-Phosphoribosylglycinamide <=> Tetrahydrofolate + 5'-Phosphoribosyl-N-formylglycinamide (R04325, EC 2.1.2.2). Catalysed by phosphoribosylglycinamide formyltransferase 1: purN (VCM66_2150). Alternatively: Formate + ATP + 5'-Phosphoribosylglycinamide <=> ADP + Orthophosphate + 5'-Phosphoribosyl-N-formylglycinamide (R06974, EC 6.3.1.21). Catalysed by phosphoribosylglycinamide formyltransferase 2: purT (VCM66_1183).
4) 5'-Phosphoribosyl-N-formylglycinamide => 2-(Formamido)-N1-(5'-phosphoribosyl)acetamidine. ATP + 5'-Phosphoribosyl-N-formylglycinamide + L-Glutamine + H2O <=> ADP + Orthophosphate + 2-(Formamido)-N1-(5'-phosphoribosyl)acetamidine + L-Glutamate (R04463, EC 6.3.5.3). Catalysed by phosphoribosylformylglycinamidine synthase: purL (VCM66_0826).
5) 2-(Formamido)-N1-(5'-phosphoribosyl)acetamidine => Aminoimidazole ribotide. ATP + 2-(Formamido)-N1-(5'-phosphoribosyl)acetamidine <=> ADP + Orthophosphate + Aminoimidazole ribotide (R04208, EC 6.3.3.1). Catalysed by phosphoribosylformylglycinamidine cyclo-ligase: purM (VCM66_2149).
6) Aminoimidazole ribotide => 5-Carboxyamino-1-(5-phospho-D-ribosyl)imidazole. ATP + Aminoimidazole ribotide + HCO3- <=> ADP + Orthophosphate + 5-Carboxyamino-1-(5-phospho-D-ribosyl)imidazole (R07404, EC 6.3.4.18). Catalysed by 5-(carboxyamino)imidazole ribonucleotide synthase: purK (VCM66_0051).
7) 5-Carboxyamino-1-(5-phospho-D-ribosyl)imidazole <=> 1-(5-Phospho-D-ribosyl)-5-amino-4-imidazolecarboxylate (R07405, EC 5.4.99.18). Catalysed by 5-(carboxyamino)imidazole ribonucleotide mutase: purE (VCM66_0052).
8) 1-(5-Phospho-D-ribosyl)-5-amino-4-imidazolecarboxylate <=> 1-(5'-Phosphoribosyl)-5-amino-4-(N-succinocarboxamide)-imidazole. ATP + 1-(5-Phospho-D-ribosyl)-5-amino-4-imidazolecarboxylate + L-Aspartate <=> ADP + Orthophosphate + 1-(5'-Phosphoribosyl)-5-amino-4-(N-succinocarboxamide)-imidazole (R04591, EC 6.3.2.6). Catalysed by phosphoribosylaminoimidazole-succinocarboxamide synthase: VCM66_1145.
9) 1-(5'-Phosphoribosyl)-5-amino-4-(N-succinocarboxamide)-imidazole <=> 1-(5'-Phosphoribosyl)-5-amino-4-imidazolecarboxamide. 1-(5'-Phosphoribosyl)-5-amino-4-(N-succinocarboxamide)-imidazole <=> Fumarate + 1-(5'-Phosphoribosyl)-5-amino-4-imidazolecarboxamide (R04559, EC 4.3.2.2). Catalysed by adenylosuccinate lyase: purB (VCM66_1082).
10) 1-(5'-Phosphoribosyl)-5-amino-4-imidazolecarboxamide => 1-(5'-Phosphoribosyl)-5-formamido-4-imidazolecarboxamide. 10-Formyltetrahydrofolate + 1-(5'-Phosphoribosyl)-5-amino-4-imidazolecarboxamide <=> Tetrahydrofolate + 1-(5'-Phosphoribosyl)-5-formamido-4-imidazolecarboxamide (R04560, EC 2.1.2.3). Catalysed by phosphoribosylaminoimidazolecarboxamide formyltransferase / IMP cyclohydrolase: purH (VCM66_0261).
11) 1-(5'-Phosphoribosyl)-5-formamido-4-imidazolecarboxamide <=> IMP. IMP + H2O <=> 1-(5'-Phosphoribosyl)-5-formamido-4-imidazolecarboxamide (R01127, EC 3.5.4.10). Catalysed by phosphoribosylaminoimidazolecarboxamide formyltransferase / IMP cyclohydrolase: purH.

[Guanine ribonucleotide biosynthesis, IMP => GDP,GTP (module M00050, complete in this genome)]
1) IMP => Xanthosine 5'-phosphate. IMP + NAD+ + H2O <=> Xanthosine 5'-phosphate + NADH + H+ (R01130, EC 1.1.1.205). Catalysed by IMP dehydrogenase: guaB (VCM66_0725).
2) Xanthosine 5'-phosphate => GMP. ATP + Xanthosine 5'-phosphate + Ammonia <=> AMP + Diphosphate + GMP (R01230, EC 6.3.5.2). Catalysed by GMP synthase (glutamine-hydrolysing): guaA (VCM66_0726). Alternatively: ATP + Xanthosine 5'-phosphate + L-Glutamine + H2O <=> AMP + Diphosphate + GMP + L-Glutamate (R01231, EC 6.3.5.2). Catalysed by GMP synthase (glutamine-hydrolysing): guaA.
3) GMP <=> GDP. ATP + GMP <=> ADP + GDP (R00332, EC 2.7.4.8). Catalysed by guanylate kinase: gmk (VCM66_2628).
4) GDP <=> GTP. ATP + GDP <=> ADP + GTP (R00330, EC 2.7.4.6). Catalysed by nucleoside-diphosphate kinase: ndk (VCM66_0714).

[Adenine ribonucleotide biosynthesis, IMP => ADP,ATP (module M00049, complete in this genome)]
1) IMP => N6-(1,2-Dicarboxyethyl)-AMP. GTP + IMP + L-Aspartate <=> GDP + Orthophosphate + N6-(1,2-Dicarboxyethyl)-AMP (R01135, EC 6.3.4.4). Catalysed by adenylosuccinate synthase: purA (VCM66_2522).
2) N6-(1,2-Dicarboxyethyl)-AMP => AMP. N6-(1,2-Dicarboxyethyl)-AMP <=> Fumarate + AMP (R01083, EC 4.3.2.2). Catalysed by adenylosuccinate lyase: purB.
3) AMP <=> ADP. ATP + AMP <=> 2 ADP (R00127, EC 2.7.4.3). Catalysed by adenylate kinase: adk (VCM66_0942).
4) ADP <=> ATP. ATP + NDP <=> ADP + Nucleoside triphosphate (R00331, EC 2.7.4.6). Catalysed by nucleoside-diphosphate kinase: ndk.

[Deoxyribonucleotide biosynthesis, ADP/GDP/CDP/UDP => dATP/dGTP/dCTP/dUTP (module M00053, complete in this genome)]
1) ADP => dADP. dADP + Thioredoxin disulfide + H2O <=> Thioredoxin + ADP (R02017, EC 1.17.4.1). Catalysed by ribonucleoside-diphosphate reductase alpha chain: nrdA (VCM66_1211); ribonucleoside-diphosphate reductase beta chain: nrdB (VCM66_1210).
2) dADP <=> dATP. ATP + dADP <=> ADP + dATP (R01137, EC 2.7.4.6). Catalysed by nucleoside-diphosphate kinase: ndk.
3) New starting compound: GDP => dGDP. dGDP + Thioredoxin disulfide + H2O <=> GDP + Thioredoxin (R02019, EC 1.17.4.1). Catalysed by ribonucleoside-diphosphate reductase alpha chain: nrdA; ribonucleoside-diphosphate reductase beta chain: nrdB.
4) dGDP <=> dGTP. ATP + dGDP <=> ADP + dGTP (R01857, EC 2.7.4.6). Catalysed by nucleoside-diphosphate kinase: ndk.
5) New starting compound: CDP => dCDP. dCDP + Thioredoxin disulfide + H2O <=> Thioredoxin + CDP (R02024, EC 1.17.4.1). Catalysed by ribonucleoside-diphosphate reductase alpha chain: nrdA; ribonucleoside-diphosphate reductase beta chain: nrdB.
6) dCDP => dCTP. ATP + dCDP <=> ADP + dCTP (R02326, EC 2.7.4.6). Catalysed by nucleoside-diphosphate kinase: ndk.
7) New starting compound: UDP => dUDP. dUDP + Thioredoxin disulfide + H2O <=> Thioredoxin + UDP (R02018, EC 1.17.4.1). Catalysed by ribonucleoside-diphosphate reductase alpha chain: nrdA; ribonucleoside-diphosphate reductase beta chain: nrdB.
8) dUDP => dUTP. ATP + dUDP <=> ADP + dUTP (R02331, EC 2.7.4.6). Catalysed by nucleoside-diphosphate kinase: ndk.

[Adenine ribonucleotide degradation, AMP => Urate (module M00958, partly present)]
1) AMP => IMP. Reaction R00181. No gene is listed for this step.
2) IMP => Inosine. IMP + H2O <=> Inosine + Orthophosphate (R01126, EC 3.1.3.5). Catalysed by 5'-nucleotidase: VCM66_A0504; 5'/3'-nucleotidase: surE (VCM66_0489); 5'-nucleotidase / UDP-sugar diphosphatase: ushA (VCM66_2097).
3) From the substrate of step 1: AMP => Adenosine. AMP + H2O <=> Adenosine + Orthophosphate (R00183, EC 3.1.3.5). Catalysed by 5'-nucleotidase: VCM66_A0504; 5'/3'-nucleotidase: surE; 5'-nucleotidase / UDP-sugar diphosphatase: ushA.
4) Adenosine => Inosine. Adenosine + H2O <=> Inosine + Ammonia (R01560, EC 3.5.4.4). Catalysed by adenosine deaminase: add (VCM66_2671); purine-nucleoside/S-methyl-5'-thioadenosine phosphorylase / adenosine deaminase: VCM66_0668.
5) Inosine <=> Hypoxanthine. Inosine + Orthophosphate <=> Hypoxanthine + alpha-D-Ribose 1-phosphate (R01863, EC 2.4.2.1). Catalysed by purine-nucleoside phosphorylase: deoD-2 (VCM66_A0050), deoD-1 (VCM66_2270); purine-nucleoside/S-methyl-5'-thioadenosine phosphorylase / adenosine deaminase: VCM66_0668; purine/pyrimidine-nucleoside phosphorylase: VCM66_A0930.
6) Hypoxanthine => Xanthine. Reaction R01768 or R01769. No gene is listed for this step.
7) Xanthine => Urate. Reaction R02103 or R02107. No gene is listed for this step.

[Guanine ribonucleotide degradation, GMP => Urate (module M00959, partly present)]
1) GMP => Guanosine. GMP + H2O <=> Guanosine + Orthophosphate (R01227, EC 3.1.3.5). Catalysed by 5'-nucleotidase: VCM66_A0504; 5'/3'-nucleotidase: surE; 5'-nucleotidase / UDP-sugar diphosphatase: ushA.
2) Guanosine <=> Guanine. Guanosine + Orthophosphate <=> Guanine + alpha-D-Ribose 1-phosphate (R02147, EC 2.4.2.1). Catalysed by purine-nucleoside phosphorylase: deoD-2, deoD-1; purine-nucleoside/S-methyl-5'-thioadenosine phosphorylase / adenosine deaminase: VCM66_0668; purine/pyrimidine-nucleoside phosphorylase: VCM66_A0930.
3) Guanine => Xanthine. Reaction R01676. No gene is listed for this step.
4) Xanthine => Urate. Reaction R02103 or R02107. No gene is listed for this step.

[Further reactions]
D-Ribose 5-phosphate => 5-Phospho-alpha-D-ribose 1-diphosphate. ATP + D-Ribose 5-phosphate <=> AMP + 5-Phospho-alpha-D-ribose 1-diphosphate (R01049, EC 2.7.6.1). Catalysed by ribose-phosphate pyrophosphokinase: prsA (VCM66_2106).
1-(5'-Phosphoribosyl)-5-amino-4-imidazolecarboxamide <=> 5-Amino-4-imidazolecarboxyamide. 1-(5'-Phosphoribosyl)-5-amino-4-imidazolecarboxamide + Diphosphate <=> 5-Amino-4-imidazolecarboxyamide + 5-Phospho-alpha-D-ribose 1-diphosphate (R04378, EC 2.4.2.7). Catalysed by adenine phosphoribosyltransferase: apt (VCM66_1008).
AMP => Adenine. AMP + H2O <=> Adenine + D-Ribose 5-phosphate (R00182, EC 3.2.2.4). Catalysed by pyrimidine/purine-5'-nucleotide nucleosidase: VCM66_0856.
Hypoxanthine => IMP. IMP + Diphosphate <=> Hypoxanthine + 5-Phospho-alpha-D-ribose 1-diphosphate (R01132, EC 2.4.2.8). Catalysed by hypoxanthine phosphoribosyltransferase: hpt (VCM66_0543).
Adenine <=> Deoxyadenosine. Deoxyadenosine + Orthophosphate <=> Adenine + 2-Deoxy-D-ribose 1-phosphate (R02557, EC 2.4.2.1). Catalysed by purine-nucleoside phosphorylase: deoD-2, deoD-1.
dAMP <=> dADP. ATP + dAMP <=> ADP + dADP (R01547, EC 2.7.4.3). Catalysed by adenylate kinase: adk.
dAMP <=> Deoxyadenosine. dAMP + H2O <=> Deoxyadenosine + Orthophosphate (R02088, EC 3.1.3.5, 3.1.3.89). Catalysed by 5'-nucleotidase: VCM66_A0504; 5'/3'-nucleotidase: surE; 5'-deoxynucleotidase: VCM66_1902; 5'-nucleotidase / UDP-sugar diphosphatase: ushA.
Deoxyadenosine => Deoxyinosine. Deoxyadenosine + H2O <=> Deoxyinosine + Ammonia (R02556, EC 3.5.4.4). Catalysed by adenosine deaminase: add.
Deoxyinosine <=> Hypoxanthine. Deoxyinosine + Orthophosphate <=> Hypoxanthine + 2-Deoxy-D-ribose 1-phosphate (R02748, EC 2.4.2.1). Catalysed by purine-nucleoside phosphorylase: deoD-2, deoD-1.
AMP <=> Adenine. AMP + Diphosphate <=> Adenine + 5-Phospho-alpha-D-ribose 1-diphosphate (R00190, EC 2.4.2.7). Catalysed by adenine phosphoribosyltransferase: apt.
Inosine <=> IMP. ATP + Inosine <=> ADP + IMP (R01131, EC 2.7.1.73). Catalysed by inosine kinase: gsk-2 (VCM66_A0760), gsk-1 (VCM66_1085).
Adenosine <=> Adenine. Adenosine + Orthophosphate <=> Adenine + alpha-D-Ribose 1-phosphate (R01561, EC 2.4.2.1). Catalysed by purine-nucleoside phosphorylase: deoD-2, deoD-1; purine-nucleoside/S-methyl-5'-thioadenosine phosphorylase / adenosine deaminase: VCM66_0668; purine/pyrimidine-nucleoside phosphorylase: VCM66_A0930.
Xanthine => Xanthosine 5'-phosphate. Xanthosine 5'-phosphate + Diphosphate <=> Xanthine + 5-Phospho-alpha-D-ribose 1-diphosphate (R02142, EC 2.4.2.22, 2.4.2.8). Catalysed by hypoxanthine phosphoribosyltransferase: hpt; xanthine phosphoribosyltransferase: gpt (VCM66_2200).
Xanthosine 5'-phosphate => Xanthosine. Xanthosine 5'-phosphate + H2O <=> Xanthosine + Orthophosphate (R02719, EC 3.1.3.5). Catalysed by 5'-nucleotidase: VCM66_A0504; 5'/3'-nucleotidase: surE; 5'-nucleotidase / UDP-sugar diphosphatase: ushA.
Xanthosine <=> Xanthine. Xanthosine + Orthophosphate <=> Xanthine + alpha-D-Ribose 1-phosphate (R02297, EC 2.4.2.1). Catalysed by purine-nucleoside phosphorylase: deoD-2, deoD-1; purine/pyrimidine-nucleoside phosphorylase: VCM66_A0930.
Oxamate => Oxalate + Ammonia. Oxamate + H2O <=> Oxalate + Ammonia (R11617, EC 3.5.1.126). Catalysed by oxamate amidohydrolase: VCM66_A0517.
P1,P4-Bis(5'-adenosyl)tetraphosphate => ADP. P1,P4-Bis(5'-adenosyl)tetraphosphate + H2O <=> 2 ADP (R00125, EC 3.6.1.41). Catalysed by bis(5'-nucleosyl)-tetraphosphatase (symmetrical): apaH (VCM66_0426).
ATP => AMP. ATP + H2O <=> AMP + Diphosphate (R00087, EC 3.6.1.9). Catalysed by nucleoside triphosphate diphosphatase: mazG (VCM66_2373).
ATP => 3',5'-Cyclic AMP. ATP <=> 3',5'-Cyclic AMP + Diphosphate (R00089, EC 4.6.1.1). Catalysed by adenylate cyclase, class 1: cyaA (VCM66_0122).
3',5'-Cyclic AMP => AMP. 3',5'-Cyclic AMP + H2O <=> AMP (R00191, EC 3.1.4.53). Catalysed by 3',5'-cyclic-AMP phosphodiesterase: cpdA (VCM66_2356).
ATP => dATP. dATP + Thioredoxin disulfide + H2O <=> ATP + Thioredoxin (R02014, EC 1.17.4.2). Catalysed by ribonucleoside-triphosphate reductase (thioredoxin): nrdD (VCM66_A0470).
ATP => dATP. ATP + Formate <=> dATP + CO2 + H2O (R11634, EC 1.1.98.6). Catalysed by ribonucleoside-triphosphate reductase (formate): nrdD.
GMP => IMP. IMP + Ammonia + NADP+ <=> GMP + NADPH + H+ (R01134, EC 1.7.1.7). Catalysed by GMP reductase: guaC (VCM66_A0193).
GMP <=> Guanosine. ATP + Guanosine <=> ADP + GMP (R01228, EC 2.7.1.73). Catalysed by inosine kinase: gsk-2, gsk-1.
Guanine => GMP. GMP + Diphosphate <=> Guanine + 5-Phospho-alpha-D-ribose 1-diphosphate (R01229, EC 2.4.2.22, 2.4.2.8). Catalysed by hypoxanthine phosphoribosyltransferase: hpt; xanthine phosphoribosyltransferase: gpt.
dGTP => dGMP. dGTP + H2O <=> dGMP + Diphosphate (R01855, EC 3.6.1.-). Catalysed by XTP/dITP diphosphohydrolase: VCM66_0441.
dGMP <=> Deoxyguanosine. dGMP + H2O <=> Deoxyguanosine + Orthophosphate (R01968, EC 3.1.3.5, 3.1.3.89). Catalysed by 5'-nucleotidase: VCM66_A0504; 5'/3'-nucleotidase: surE; 5'-deoxynucleotidase: VCM66_1902; 5'-nucleotidase / UDP-sugar diphosphatase: ushA.
dGMP <=> dGDP. ATP + dGMP <=> ADP + dGDP (R02090, EC 2.7.4.8). Catalysed by guanylate kinase: gmk.
N6-Succino-2-amino-2'-deoxyadenylate => dZMP. N6-Succino-2-amino-2'-deoxyadenylate <=> dZMP + Fumarate (R12851, EC 4.3.2.2). Catalysed by adenylosuccinate lyase: purB.
dZMP => dZDP. dZMP + ATP <=> dZDP + ADP (R12852, EC 2.7.4.8). Catalysed by guanylate kinase: gmk.
dZDP => dZTP. dZDP + ATP <=> dZTP + ADP (R12853, EC 2.7.4.6). Catalysed by nucleoside-diphosphate kinase: ndk.
Deoxyguanosine <=> Guanine. Deoxyguanosine + Orthophosphate <=> Guanine + 2-Deoxy-D-ribose 1-phosphate (R01969, EC 2.4.2.1). Catalysed by purine-nucleoside phosphorylase: deoD-2, deoD-1.
dGTP => Deoxyguanosine. dGTP + H2O <=> Deoxyguanosine + Triphosphate (R01856, EC 3.1.5.1). Catalysed by dGTPase: dgt (VCM66_1903).
GTP => GMP. GTP + H2O <=> GMP + Diphosphate (R00426, EC 3.6.1.9). Catalysed by nucleoside triphosphate diphosphatase: mazG.
GTP => Guanosine 3'-diphosphate 5'-triphosphate. ATP + GTP <=> AMP + Guanosine 3'-diphosphate 5'-triphosphate (R00429, EC 2.7.6.5). Catalysed by GTP pyrophosphokinase: relA (VCM66_2374); GTP diphosphokinase / guanosine-3',5'-bis(diphosphate) 3'-diphosphatase: spoT (VCM66_2630).
Guanosine 3'-diphosphate 5'-triphosphate <=> Guanosine 3',5'-bis(diphosphate). Guanosine 3'-diphosphate 5'-triphosphate + H2O <=> Guanosine 3',5'-bis(diphosphate) + Orthophosphate (R03409, EC 3.6.1.11, 3.6.1.40). Catalysed by exopolyphosphatase / guanosine-5'-triphosphate,3'-diphosphate pyrophosphatase: gppA (VCM66_0289), ppx (VCM66_0680).
Guanosine 3',5'-bis(diphosphate) <=> GDP. Guanosine 3',5'-bis(diphosphate) + H2O <=> GDP + Diphosphate (R00336, EC 3.1.7.2). Catalysed by GTP diphosphokinase / guanosine-3',5'-bis(diphosphate) 3'-diphosphatase: spoT.
GTP => 3',5'-Cyclic GMP. GTP <=> 3',5'-Cyclic GMP + Diphosphate (R00434, EC 4.6.1.1). Catalysed by adenylate cyclase, class 1: cyaA.
GTP => dGTP. dGTP + Thioredoxin disulfide + H2O <=> GTP + Thioredoxin (R02020, EC 1.17.4.2). Catalysed by ribonucleoside-triphosphate reductase (thioredoxin): nrdD.
GTP => dGTP. GTP + Formate <=> dGTP + CO2 + H2O (R11633, EC 1.1.98.6). Catalysed by ribonucleoside-triphosphate reductase (formate): nrdD.
ITP => IDP. ITP + H2O <=> IDP + Orthophosphate (R00719, EC 3.6.1.73). Catalysed by inosine/xanthosine triphosphatase: VCM66_0660.
IDP <=> ITP. ATP + IDP <=> ADP + ITP (R00722, EC 2.7.4.6). Catalysed by nucleoside-diphosphate kinase: ndk.
ITP => IMP. ITP + H2O <=> IMP + Diphosphate (R00720, EC 3.6.1.66). Catalysed by XTP/dITP diphosphohydrolase: VCM66_0441; nucleoside triphosphate diphosphatase: mazG.
ADP-ribose => D-Ribose 5-phosphate. ADP-ribose + H2O <=> AMP + D-Ribose 5-phosphate (R01054, EC 3.6.1.13, 3.6.1.-). Catalysed by ADP-ribose diphosphatase: VCM66_A0723, VCM66_2358; ADP compounds hydrolase: VCM66_2641.
alpha-D-Ribose 1-phosphate <=> D-Ribose 5-phosphate (R01057, EC 5.4.2.2, 5.4.2.7). Catalysed by phosphoglucomutase: pgm (VCM66_2019); phosphopentomutase: deoB (VCM66_2271).
XTP => Xanthosine 5'-phosphate. XTP + H2O <=> Xanthosine 5'-phosphate + Diphosphate (R02720, EC 3.6.1.66). Catalysed by XTP/dITP diphosphohydrolase: VCM66_0441.
dIDP <=> dITP. ATP + dIDP <=> ADP + dITP (R03530, EC 2.7.4.6). Catalysed by nucleoside-diphosphate kinase: ndk.
dITP => 2'-Deoxyinosine 5'-phosphate. dITP + H2O <=> 2'-Deoxyinosine 5'-phosphate + Diphosphate (R03531, EC 3.6.1.66). Catalysed by XTP/dITP diphosphohydrolase: VCM66_0441.
2',3'-Cyclic AMP => 3'-AMP. 2',3'-Cyclic AMP + H2O <=> 3'-AMP (R03537, EC 3.1.4.16). Catalysed by 2',3'-cyclic-nucleotide 2'-phosphodiesterase / 3'-nucleotidase: cpdB (VCM66_2482), VCM66_2339.
3'-AMP => Adenosine. 3'-AMP + H2O <=> Adenosine + Orthophosphate (R01562, EC 3.1.3.6). Catalysed by 2',3'-cyclic-nucleotide 2'-phosphodiesterase / 3'-nucleotidase: cpdB, VCM66_2339; 5'/3'-nucleotidase: surE.
2',3'-Cyclic GMP => Guanosine 3'-phosphate. 2',3'-Cyclic GMP + H2O <=> Guanosine 3'-phosphate (R05135, EC 3.1.4.16). Catalysed by 2',3'-cyclic-nucleotide 2'-phosphodiesterase / 3'-nucleotidase: cpdB, VCM66_2339.
Guanosine 3'-phosphate => Guanosine. Guanosine 3'-phosphate + H2O <=> Guanosine + Orthophosphate (R02148, EC 3.1.3.6). Catalysed by 2',3'-cyclic-nucleotide 2'-phosphodiesterase / 3'-nucleotidase: cpdB, VCM66_2339; 5'/3'-nucleotidase: surE.
Sulfate => Adenylyl sulfate. ATP + Sulfate <=> Diphosphate + Adenylyl sulfate (R00529, EC 2.7.7.4). Catalysed by sulfate adenylyltransferase subunit 1: cysN (VCM66_2479); sulfate adenylyltransferase subunit 2: cysD (VCM66_2480).
Adenylyl sulfate => 3'-Phosphoadenylyl sulfate. ATP + Adenylyl sulfate <=> ADP + 3'-Phosphoadenylyl sulfate (R00509, EC 2.7.1.25). Catalysed by adenylylsulfate kinase: cysC (VCM66_2478).

[Modules complete in this genome]
De novo purine biosynthesis, PRPP + glutamine => IMP (M00048)
Adenine ribonucleotide biosynthesis, IMP => ADP,ATP (M00049)
Guanine ribonucleotide biosynthesis, IMP => GDP,GTP (M00050)
Deoxyribonucleotide biosynthesis, ADP/GDP/CDP/UDP => dATP/dGTP/dCTP/dUTP (M00053)
PRPP biosynthesis, ribose-5P => PRPP (M00005)
